# Fatty acid biosynthesis - Francisella tularensis subsp. tularensis FSC198
KEGG pathway ftf00061
Organism: Francisella tularensis subsp. tularensis FSC198 (Prokaryotes > Bacteria > other Gammaproteobacteria > Francisella)
Genes are placed on KEGG's reference pathway by orthology. The organism may not use every step.
Class: Metabolism > Lipid metabolism

Fatty acid biosynthesis, elongation (module M00083, complete in this genome):
(1) Acetyl-[acyl-carrier protein] + Malonyl-[acyl-carrier protein] => Acetoacetyl-[acp]. Acetyl-[acyl-carrier protein] + Malonyl-[acyl-carrier protein] <=> Acetoacetyl-[acp] + CO2 + Acyl-carrier protein (R04355, EC 2.3.1.179). Catalysed by 3-oxoacyl-[acyl-carrier-protein] synthase II: fabF (FTF1377).
(2) Acetoacetyl-[acp] <=> (3R)-3-Hydroxybutanoyl-[acyl-carrier protein]. (3R)-3-Hydroxybutanoyl-[acyl-carrier protein] + NADP+ <=> Acetoacetyl-[acp] + NADPH + H+ (R04533, EC 1.1.1.100). Catalysed by 3-oxoacyl-[acyl-carrier protein] reductase: fabG (FTF1375).
(3) (3R)-3-Hydroxybutanoyl-[acyl-carrier protein] <=> But-2-enoyl-[acyl-carrier protein]. (3R)-3-Hydroxybutanoyl-[acyl-carrier protein] <=> But-2-enoyl-[acyl-carrier protein] + H2O (R04428, EC 4.2.1.59). Catalysed by 3-hydroxyacyl-[acyl-carrier-protein] dehydratase: fabZ (FTF1570c).
(4) But-2-enoyl-[acyl-carrier protein] <=> Butyryl-[acp]. Butyryl-[acp] + NAD+ <=> But-2-enoyl-[acyl-carrier protein] + NADH + H+ (R04429, EC 1.3.1.9). Catalysed by enoyl-[acyl-carrier protein] reductase I: fabI (FTF0782). Alternatively: Butyryl-[acp] + NADP+ <=> But-2-enoyl-[acyl-carrier protein] + NADPH + H+ (R04430, EC 1.3.1.10). Catalysed by enoyl-[acyl-carrier protein] reductase I: fabI.
(5) Butyryl-[acp] + Malonyl-[acyl-carrier protein] => 3-Oxohexanoyl-[acp]. Butyryl-[acp] + Malonyl-[acyl-carrier protein] <=> 3-Oxohexanoyl-[acp] + CO2 + Acyl-carrier protein (R04952, EC 2.3.1.179). Catalysed by 3-oxoacyl-[acyl-carrier-protein] synthase II: fabF.
(6) 3-Oxohexanoyl-[acp] <=> (3R)-3-Hydroxyhexanoyl-[acyl-carrier protein]. (3R)-3-Hydroxyhexanoyl-[acyl-carrier protein] + NADP+ <=> 3-Oxohexanoyl-[acp] + NADPH + H+ (R04953, EC 1.1.1.100). Catalysed by 3-oxoacyl-[acyl-carrier protein] reductase: fabG.
(7) (3R)-3-Hydroxyhexanoyl-[acyl-carrier protein] <=> trans-Hex-2-enoyl-[acp]. (3R)-3-Hydroxyhexanoyl-[acyl-carrier protein] <=> trans-Hex-2-enoyl-[acp] + H2O (R04954, EC 4.2.1.59). Catalysed by 3-hydroxyacyl-[acyl-carrier-protein] dehydratase: fabZ.
(8) trans-Hex-2-enoyl-[acp] <=> Hexanoyl-[acp]. Hexanoyl-[acp] + NAD+ <=> trans-Hex-2-enoyl-[acp] + NADH + H+ (R04955, EC 1.3.1.9). Catalysed by enoyl-[acyl-carrier protein] reductase I: fabI. Alternatively: Hexanoyl-[acp] + NADP+ <=> trans-Hex-2-enoyl-[acp] + NADPH + H+ (R04956, EC 1.3.1.10). Catalysed by enoyl-[acyl-carrier protein] reductase I: fabI.
(9) Hexanoyl-[acp] + Malonyl-[acyl-carrier protein] => 3-Oxooctanoyl-[acp]. Hexanoyl-[acp] + Malonyl-[acyl-carrier protein] <=> 3-Oxooctanoyl-[acp] + CO2 + Acyl-carrier protein (R04957, EC 2.3.1.179). Catalysed by 3-oxoacyl-[acyl-carrier-protein] synthase II: fabF.
(10) 3-Oxooctanoyl-[acp] <=> (3R)-3-Hydroxyoctanoyl-[acyl-carrier protein]. (3R)-3-Hydroxyoctanoyl-[acyl-carrier protein] + NADP+ <=> 3-Oxooctanoyl-[acp] + NADPH + H+ (R04536, EC 1.1.1.100). Catalysed by 3-oxoacyl-[acyl-carrier protein] reductase: fabG.
(11) (3R)-3-Hydroxyoctanoyl-[acyl-carrier protein] <=> trans-Oct-2-enoyl-[acp]. (3R)-3-Hydroxyoctanoyl-[acyl-carrier protein] <=> trans-Oct-2-enoyl-[acp] + H2O (R04537, EC 4.2.1.59). Catalysed by 3-hydroxyacyl-[acyl-carrier-protein] dehydratase: fabZ.
(12) trans-Oct-2-enoyl-[acp] <=> Octanoyl-[acp]. Octanoyl-[acp] + NAD+ <=> trans-Oct-2-enoyl-[acp] + NADH + H+ (R04958, EC 1.3.1.9). Catalysed by enoyl-[acyl-carrier protein] reductase I: fabI. Alternatively: Octanoyl-[acp] + NADP+ <=> trans-Oct-2-enoyl-[acp] + NADPH + H+ (R04959, EC 1.3.1.10). Catalysed by enoyl-[acyl-carrier protein] reductase I: fabI.
(13) Octanoyl-[acp] + Malonyl-[acyl-carrier protein] => 3-Oxodecanoyl-[acp]. Octanoyl-[acp] + Malonyl-[acyl-carrier protein] <=> 3-Oxodecanoyl-[acp] + CO2 + Acyl-carrier protein (R04960, EC 2.3.1.179). Catalysed by 3-oxoacyl-[acyl-carrier-protein] synthase II: fabF.
(14) 3-Oxodecanoyl-[acp] <=> (3R)-3-Hydroxydecanoyl-[acyl-carrier protein]. (3R)-3-Hydroxydecanoyl-[acyl-carrier protein] + NADP+ <=> 3-Oxodecanoyl-[acp] + NADPH (R04534, EC 1.1.1.100). Catalysed by 3-oxoacyl-[acyl-carrier protein] reductase: fabG.
(15) (3R)-3-Hydroxydecanoyl-[acyl-carrier protein] <=> trans-Dec-2-enoyl-[acp]. (3R)-3-Hydroxydecanoyl-[acyl-carrier protein] <=> trans-Dec-2-enoyl-[acp] + H2O (R04535, EC 4.2.1.59). Catalysed by 3-hydroxyacyl-[acyl-carrier-protein] dehydratase: fabZ.
(16) trans-Dec-2-enoyl-[acp] <=> Decanoyl-[acp]. Decanoyl-[acp] + NAD+ <=> trans-Dec-2-enoyl-[acp] + NADH + H+ (R04961, EC 1.3.1.9). Catalysed by enoyl-[acyl-carrier protein] reductase I: fabI. Alternatively: Decanoyl-[acp] + NADP+ <=> trans-Dec-2-enoyl-[acp] + NADPH + H+ (R04962, EC 1.3.1.10). Catalysed by enoyl-[acyl-carrier protein] reductase I: fabI.
(17) Decanoyl-[acp] + Malonyl-[acyl-carrier protein] => 3-Oxododecanoyl-[acp]. Decanoyl-[acp] + Malonyl-[acyl-carrier protein] <=> 3-Oxododecanoyl-[acp] + CO2 + Acyl-carrier protein (R04963, EC 2.3.1.179). Catalysed by 3-oxoacyl-[acyl-carrier-protein] synthase II: fabF.
(18) 3-Oxododecanoyl-[acp] <=> (3R)-3-Hydroxydodecanoyl-[acyl-carrier protein]. (3R)-3-Hydroxydodecanoyl-[acyl-carrier protein] + NADP+ <=> 3-Oxododecanoyl-[acp] + NADPH + H+ (R04964, EC 1.1.1.100). Catalysed by 3-oxoacyl-[acyl-carrier protein] reductase: fabG.
(19) (3R)-3-Hydroxydodecanoyl-[acyl-carrier protein] <=> trans-Dodec-2-enoyl-[acp]. (3R)-3-Hydroxydodecanoyl-[acyl-carrier protein] <=> trans-Dodec-2-enoyl-[acp] + H2O (R04965, EC 4.2.1.59). Catalysed by 3-hydroxyacyl-[acyl-carrier-protein] dehydratase: fabZ.
(20) trans-Dodec-2-enoyl-[acp] <=> Dodecanoyl-[acyl-carrier protein]. Dodecanoyl-[acyl-carrier protein] + NAD+ <=> trans-Dodec-2-enoyl-[acp] + NADH + H+ (R04724, EC 1.3.1.9). Catalysed by enoyl-[acyl-carrier protein] reductase I: fabI. Alternatively: Dodecanoyl-[acyl-carrier protein] + NADP+ <=> trans-Dodec-2-enoyl-[acp] + NADPH + H+ (R04725, EC 1.3.1.10). Catalysed by enoyl-[acyl-carrier protein] reductase I: fabI.
(21) Dodecanoyl-[acyl-carrier protein] + Malonyl-[acyl-carrier protein] => 3-Oxotetradecanoyl-[acp]. Dodecanoyl-[acyl-carrier protein] + Malonyl-[acyl-carrier protein] <=> 3-Oxotetradecanoyl-[acp] + CO2 + Acyl-carrier protein (R04726, EC 2.3.1.179). Catalysed by 3-oxoacyl-[acyl-carrier-protein] synthase II: fabF.
(22) 3-Oxotetradecanoyl-[acp] <=> (3R)-3-Hydroxytetradecanoyl-[acyl-carrier protein]. (3R)-3-Hydroxytetradecanoyl-[acyl-carrier protein] + NADP+ <=> 3-Oxotetradecanoyl-[acp] + NADPH + H+ (R04566, EC 1.1.1.100). Catalysed by 3-oxoacyl-[acyl-carrier protein] reductase: fabG.
(23) (3R)-3-Hydroxytetradecanoyl-[acyl-carrier protein] <=> trans-Tetradec-2-enoyl-[acp]. (3R)-3-Hydroxytetradecanoyl-[acyl-carrier protein] <=> trans-Tetradec-2-enoyl-[acp] + H2O (R04568, EC 4.2.1.59). Catalysed by 3-hydroxyacyl-[acyl-carrier-protein] dehydratase: fabZ.
(24) trans-Tetradec-2-enoyl-[acp] <=> Tetradecanoyl-[acp]. Tetradecanoyl-[acp] + NAD+ <=> trans-Tetradec-2-enoyl-[acp] + NADH + H+ (R04966, EC 1.3.1.9). Catalysed by enoyl-[acyl-carrier protein] reductase I: fabI. Alternatively: Tetradecanoyl-[acp] + NADP+ <=> trans-Tetradec-2-enoyl-[acp] + NADPH + H+ (R04967, EC 1.3.1.10). Catalysed by enoyl-[acyl-carrier protein] reductase I: fabI.
(25) Tetradecanoyl-[acp] + Malonyl-[acyl-carrier protein] => 3-Oxohexadecanoyl-[acp]. Tetradecanoyl-[acp] + Malonyl-[acyl-carrier protein] <=> 3-Oxohexadecanoyl-[acp] + CO2 + Acyl-carrier protein (R04968, EC 2.3.1.179). Catalysed by 3-oxoacyl-[acyl-carrier-protein] synthase II: fabF.
(26) 3-Oxohexadecanoyl-[acp] <=> (3R)-3-Hydroxypalmitoyl-[acyl-carrier protein]. (3R)-3-Hydroxypalmitoyl-[acyl-carrier protein] + NADP+ <=> 3-Oxohexadecanoyl-[acp] + NADPH + H+ (R04543, EC 1.1.1.100). Catalysed by 3-oxoacyl-[acyl-carrier protein] reductase: fabG.
(27) (3R)-3-Hydroxypalmitoyl-[acyl-carrier protein] <=> trans-Hexadec-2-enoyl-[acp]. (3R)-3-Hydroxypalmitoyl-[acyl-carrier protein] <=> trans-Hexadec-2-enoyl-[acp] + H2O (R04544, EC 4.2.1.59). Catalysed by 3-hydroxyacyl-[acyl-carrier-protein] dehydratase: fabZ.
(28) trans-Hexadec-2-enoyl-[acp] <=> Hexadecanoyl-[acp]. Hexadecanoyl-[acp] + NAD+ <=> trans-Hexadec-2-enoyl-[acp] + NADH + H+ (R04969, EC 1.3.1.9). Catalysed by enoyl-[acyl-carrier protein] reductase I: fabI. Alternatively: Hexadecanoyl-[acp] + NADP+ <=> trans-Hexadec-2-enoyl-[acp] + NADPH + H+ (R04970, EC 1.3.1.10). Catalysed by enoyl-[acyl-carrier protein] reductase I: fabI.

Fatty acid biosynthesis, initiation (module M00082, complete in this genome):
(1) Acetyl-CoA <=> Malonyl-CoA. ATP + Acetyl-CoA + HCO3- <=> ADP + Orthophosphate + Malonyl-CoA (R00742, EC 6.4.1.2). Catalysed by acetyl-CoA carboxylase, biotin carboxylase subunit: accC (FTF0473); acetyl-CoA carboxylase carboxyl transferase subunit alpha: accA (FTF1498c); acetyl-CoA carboxylase carboxyl transferase subunit beta: accD (FTF0372c); acetyl-CoA carboxylase biotin carboxyl carrier protein: accB (FTF0472).
(2) Malonyl-CoA => Malonyl-[acyl-carrier protein]. Malonyl-CoA + Acyl-carrier protein <=> CoA + Malonyl-[acyl-carrier protein] (R01626, EC 2.3.1.39). Catalysed by [acyl-carrier-protein] S-malonyltransferase: FTF1374.
(3) From the substrate of step 1: Acetyl-CoA => Acetyl-[acyl-carrier protein]. Reaction R01624. No gene is listed for this step.
(4) Acetyl-[acyl-carrier protein] + Malonyl-[acyl-carrier protein] => Acetoacetyl-[acp]. Reaction R04355 (fabF), as in step 1 of module M00083.
Alternative to steps 3-4: Acetyl-CoA + Malonyl-[acyl-carrier protein] => Acetoacetyl-[acp]. Acetyl-CoA + Malonyl-[acyl-carrier protein] <=> Acetoacetyl-[acp] + CoA + CO2 (R10707, EC 2.3.1.180). Catalysed by 3-oxoacyl-[acyl-carrier-protein] synthase III: fabH (FTF1373).

Further reactions:
Hexadecanoic acid => Palmitoyl-CoA. ATP + Hexadecanoic acid + CoA <=> AMP + Palmitoyl-CoA + Diphosphate (R01280, EC 6.2.1.3). Catalysed by long-chain-fatty-acid---CoA ligase: fadD1 (FTF1254), fadD2 (FTF1528).
Acyl-[acyl-carrier protein] + Malonyl-[acyl-carrier protein] => 3-Oxoacyl-[acyl-carrier protein]. Acyl-[acyl-carrier protein] + Malonyl-[acyl-carrier protein] <=> 3-Oxoacyl-[acyl-carrier protein] + CO2 + Acyl-carrier protein (R02768, EC 2.3.1.179). Catalysed by 3-oxoacyl-[acyl-carrier-protein] synthase II: fabF.
3-Oxoacyl-[acyl-carrier protein] <=> (3R)-3-Hydroxyacyl-[acyl-carrier protein]. (3R)-3-Hydroxyacyl-[acyl-carrier protein] + NADP+ <=> 3-Oxoacyl-[acyl-carrier protein] + NADPH + H+ (R02767, EC 1.1.1.100). Catalysed by 3-oxoacyl-[acyl-carrier protein] reductase: fabG.
(3R)-3-Hydroxyacyl-[acyl-carrier protein] <=> trans-2,3-Dehydroacyl-[acyl-carrier protein]. (3R)-3-Hydroxyacyl-[acyl-carrier protein] <=> trans-2,3-Dehydroacyl-[acyl-carrier protein] + H2O (R10208, EC 4.2.1.59). Catalysed by 3-hydroxyacyl-[acyl-carrier-protein] dehydratase: fabZ.
trans-2,3-Dehydroacyl-[acyl-carrier protein] <=> Acyl-[acyl-carrier protein]. Acyl-[acyl-carrier protein] + NAD+ <=> trans-2,3-Dehydroacyl-[acyl-carrier protein] + NADH + H+ (R01403, EC 1.3.1.9). Catalysed by enoyl-[acyl-carrier protein] reductase I: fabI.
trans-2,3-Dehydroacyl-[acyl-carrier protein] <=> Acyl-[acyl-carrier protein]. Acyl-[acyl-carrier protein] + NADP+ <=> trans-2,3-Dehydroacyl-[acyl-carrier protein] + NADPH + H+ (R01404, EC 1.3.1.10). Catalysed by enoyl-[acyl-carrier protein] reductase I: fabI.
Hexadecanoyl-[acp] + Malonyl-[acyl-carrier protein] => 3-Oxostearoyl-[acp]. Hexadecanoyl-[acp] + Malonyl-[acyl-carrier protein] <=> 3-Oxostearoyl-[acp] + Acyl-carrier protein + CO2 (R07762, EC 2.3.1.179). Catalysed by 3-oxoacyl-[acyl-carrier-protein] synthase II: fabF.
3-Oxostearoyl-[acp] <=> (3R)-3-Hydroxyoctadecanoyl-[acyl-carrier protein]. 3-Oxostearoyl-[acp] + NADPH + H+ <=> (3R)-3-Hydroxyoctadecanoyl-[acyl-carrier protein] + NADP+ (R07763, EC 1.1.1.100). Catalysed by 3-oxoacyl-[acyl-carrier protein] reductase: fabG.
(3R)-3-Hydroxyoctadecanoyl-[acyl-carrier protein] <=> (2E)-Octadecenoyl-[acp]. (3R)-3-Hydroxyoctadecanoyl-[acyl-carrier protein] <=> (2E)-Octadecenoyl-[acp] + H2O (R07764, EC 2.3.1.-, 4.2.1.-). Catalysed by 3-hydroxyacyl-[acyl-carrier-protein] dehydratase: fabZ.
(2E)-Octadecenoyl-[acp] <=> Octadecanoyl-[acyl-carrier protein]. (2E)-Octadecenoyl-[acp] + NADH + H+ <=> Octadecanoyl-[acyl-carrier protein] + NAD+ (R07765, EC 1.3.1.9). Catalysed by enoyl-[acyl-carrier protein] reductase I: fabI.
Long-chain fatty acid => Long-chain acyl-CoA. ATP + Long-chain fatty acid + CoA <=> AMP + Diphosphate + Long-chain acyl-CoA (R00390, EC 6.2.1.3). Catalysed by long-chain-fatty-acid---CoA ligase: fadD1, fadD2.

Other genes on the map:
acpP (FTF1376): acyl carrier protein [K02078]

Modules complete in this genome:
beta-Oxidation, acyl-CoA synthesis (M00086)
Fatty acid biosynthesis, initiation (M00082)
Fatty acid biosynthesis, elongation (M00083)
